Riboflavin metabolism in an organism or community that the file does not name
Subsystem of SRR9221959.asm1 (Gibbons-Lab/2021_microbiome_course_data), a genome-scale metabolic model of an organism or community that the file does not name. It holds 3 reactions and 4 genes.
The model file names no subsystems; reactions are grouped by the subsystem or pathway that their identifiers have in BiGG, VMH, KEGG or MetaCyc, so a group may be only a fragment of its pathway.

1. Acid phosphatase (FMN), EC 3.1.3.102, 3.1.3.2
   FMN C17H19N4O9P + H2O => Phosphate + Riboflavin C17H20N4O6  (cytosol)
   Genes: k79_41_48 or k79_88_46 or k79_96_18

2. GTP cyclohydrolase II
   GTP + 3 H2O => 2 5 Diamino 6 hydroxy 4 5 phosphoribosylamino pyrimidine + Formate + 2 H+ + Diphosphate  (cytosol)

3. Diaminohydroxyphosphoribosylaminopyrimidine deaminase
   2 5 Diamino 6 hydroxy 4 5 phosphoribosylamino pyrimidine + H2O + H+ => 5-Amino-6-(5'-phosphoribosylamino)uracil + Ammonium  (cytosol)
   Genes: k79_9_16